SRR9219961.asm1 (Gibbons-Lab/2021_microbiome_course_data): Fructose and mannose metabolism
Organism: an organism or community that the file does not name
7 reactions and 11 genes.
The model file names no subsystems; reactions are grouped by the subsystem or pathway that their identifiers have in BiGG, VMH, KEGG or MetaCyc, so a group may be only a fragment of its pathway.

reaction | equation | compartment | EC | gene rule | PMID
CD6P | CTP + D-Fructose 6-phosphate => CDP + D-Fructose 1,6-bisphosphate + H+ | cytosol | - | k141_51_2 | -
FBA2: D Fructose 1 phosphate D glyceraldehyde 3 phosphate lyase | D-Fructose 1-phosphate <=> Dihydroxyacetone phosphate + D-Glyceraldehyde | cytosol | 4.1.2.13 | k141_152_33 or k141_21_6 or k141_81_10 | -
ID6P | D-Fructose 6-phosphate + ITP => D-Fructose 1,6-bisphosphate + H+ + IDP | cytosol | - | k141_51_2 | -
MAN1PT: Mannose 1 phosphate guanylyltransferase | GTP + H+ + D-Mannose 1-phosphate => GDP-D-mannose + Diphosphate | cytosol | 2.7.7.13 | k141_203_43 or k141_58_25 | -
RMNt: L-rhamnose transport via proton symport | H+ [extracellular space] + L-Rhamnose [extracellular space] => H+ [cytosol] + L-Rhamnose [cytosol] | several | - | k141_220_18 | -
SBTD_D2: D sorbitol dehydrogenase  D fructose producing | NAD+ + D-Sorbitol => D-Fructose + H+ + NADH | cytosol | 1.1.1.14, 1.1.1.15 | k141_129_33 or k141_17_8 or k141_41_69 or k141_97_11 | -
r0191: UTP:D-fructose-6-phosphate 1-phosphotransferase EC:2.7.1.11 | D-Fructose 6-phosphate + UTP => D-Fructose 1,6-bisphosphate + H+ + UDP | cytosol | - | k141_51_2 | -